One subsystem of BiGGr 316407_41, a genome-scale metabolic model of Escherichia coli str. K-12 substr. W3110 (genome 316407.41): 38 reactions and 39 genes.
The model file names no subsystems; reactions are grouped by the subsystem or pathway that their identifiers have in BiGG, VMH, KEGG or MetaCyc, so a group may be only a fragment of its pathway.

1. acetylornithine deacetylase, EC 3.5.1.14, 3.5.1.16
   N(2)-acetyl-L-ornithine + H2O -> acetate + L-ornithinium(1+)  (cytosol)
   Genes: IHCJIIMH_03230

2. ornithine carbamoyltransferase
   carbamoyl phosphate(2-) + L-ornithinium(1+) <-> L-citrulline + hydron + phosphate  (cytosol)
   Genes: IHCJIIMH_04180 or IHCJIIMH_04180

3. argininosuccinate synthase, EC 6.3.4.5
   L-aspartate(1-) + ATP(4-) + L-citrulline -> adenosine 5'-monophosphate(2-) + (N(omega)-L-arginino)succinate(1-) + hydron + diphosphate(3-)  (cytosol)
   Genes: IHCJIIMH_03073

4. argininosuccinate lyase, EC 4.3.2.1
   (N(omega)-L-arginino)succinate(1-) <-> L-argininium(1+) + fumarate(2-)  (cytosol)
   Genes: IHCJIIMH_03227

5. arginine decarboxylase, EC 4.1.1.19
   L-argininium(1+) + hydron -> agmatinium(2+) + CO2  (cytosol)
   Genes: IHCJIIMH_04041

6. agmatinase, EC 3.5.3.11
   agmatinium(2+) + H2O -> 1,4-butanediammonium + carbamimidic acid  (cytosol)
   Genes: IHCJIIMH_02866

7. Putrescine Transaminase, EC 2.6.1.29, 2.6.1.82
   2-oxoglutarate(2-) + 1,4-butanediammonium -> 4-ammoniobutanal + L-glutamate(1-)  (cytosol)
   Genes: IHCJIIMH_02978

8. Aminobutyraldehyde dehydrogenase, EC 1.2.1.-, 1.2.1.19, 1.2.1.3
   4-ammoniobutanal + H2O + NAD(1-) -> gamma-aminobutyric acid + 2 hydron + NADH(2-)  (cytosol)
   Genes: IHCJIIMH_01367

9. 4-aminobutyrate transaminase, EC 2.6.1.19
   gamma-aminobutyric acid + 2-oxoglutarate(2-) -> L-glutamate(1-) + 4-oxobutanoate  (cytosol)
   Genes: IHCJIIMH_02590 or IHCJIIMH_01252

10. acetylornithine transaminase, EC 2.6.1.11
   N(2)-acetyl-L-ornithine + 2-oxoglutarate(2-) <-> 2-acetamido-5-oxopentanoate + L-glutamate(1-)  (cytosol)
   Genes: IHCJIIMH_01676 or IHCJIIMH_03842 or IHCJIIMH_02590 or IHCJIIMH_01252

11. N-acetyl-g-glutamyl-phosphate reductase, EC 1.2.1.38
   2-acetamido-5-oxopentanoate + NADP(3-) + phosphate <-> N-acetyl-L-gamma-glutamyl phosphate(3-) + hydron + NADPH(4-)  (cytosol)
   Genes: IHCJIIMH_03229

12. glutamate-5-semialdehyde dehydrogenase, EC 1.2.1.41
   L-gamma-glutamyl phosphate(2-) + hydron + NADPH(4-) -> L-glutamic 5-semialdehyde zwitterion + NADP(3-) + phosphate  (cytosol)
   Genes: IHCJIIMH_00239

13. L-glutamate 5-semialdehyde dehydratase (spontaneous)
   L-glutamic 5-semialdehyde zwitterion -> (S)-1-pyrroline-5-carboxylate + H2O + hydron  (cytosol)
   Genes: none (spontaneous)

14. adenosylmethionine decarboxylase, EC 4.1.1.50
   (S)-S-adenosyl-L-methionine + hydron -> S-adenosylmethioninaminium + CO2  (cytosol)
   Genes: IHCJIIMH_00114

15. spermidine synthase, EC 2.5.1.16
   S-adenosylmethioninaminium + 1,4-butanediammonium -> 5'-S-methyl-5'-thioadenosine + hydron + spermidine(3+)  (cytosol)
   Genes: IHCJIIMH_00115

16. methylthioadenosine nucleosidase, EC 3.2.2.16, 3.2.2.9
   5'-S-methyl-5'-thioadenosine + H2O -> S-methyl-5-thio-D-ribofuranose + adenine  (cytosol)
   Genes: IHCJIIMH_00153

17. pyrroline-5-carboxylate reductase, EC 1.5.1.2
   (S)-1-pyrroline-5-carboxylate + 2 hydron + NADPH(4-) -> NADP(3-) + L-proline  (cytosol)
   Genes: IHCJIIMH_00295

18. succinate-semialdehyde dehydrogenase (NADP), EC 1.2.1.16, 1.2.1.79
   H2O + NADP(3-) + 4-oxobutanoate -> 2 hydron + NADPH(4-) + succinate(2-)  (cytosol)
   Genes: IHCJIIMH_01447 or IHCJIIMH_02589

19. Succinylarginine dihydrolase, EC 3.5.3.23
   2 H2O + 2 hydron + N(2)-(3-carboxylatopropionyl)-L-arginine(1-) -> CO2 + 2 ammonium + N(2)-succinyl-L-ornithinate(1-)  (cytosol)
   Genes: IHCJIIMH_01673

20. Succinylornithine transaminase, EC 2.6.1.81
   2-oxoglutarate(2-) + N(2)-succinyl-L-ornithinate(1-) -> L-glutamate(1-) + N-succinyl-L-glutamic 5-semialdehyde(2-)  (cytosol)
   Genes: IHCJIIMH_01676

21. glutamate 5-kinase, EC 2.7.2.11
   ATP(4-) + L-glutamate(1-) -> ADP(3-) + L-gamma-glutamyl phosphate(2-)  (cytosol)
   Genes: IHCJIIMH_00238

22. N-acetylglutamate synthase, EC 2.3.1.1
   acetyl-CoA(4-) + L-glutamate(1-) -> N-acetyl-L-glutamate(2-) + coenzyme A(4-) + hydron  (cytosol)
   Genes: IHCJIIMH_02748

23. acetylglutamate kinase, EC 2.7.2.8
   N-acetyl-L-glutamate(2-) + ATP(4-) -> N-acetyl-L-gamma-glutamyl phosphate(3-) + ADP(3-)  (cytosol)
   Genes: IHCJIIMH_03228

24. Ornithine Decarboxylase, EC 4.1.1.17
   hydron + L-ornithinium(1+) -> CO2 + 1,4-butanediammonium  (cytosol)
   Genes: IHCJIIMH_02892 or IHCJIIMH_00599

25. Succinylglutamic semialdehyde dehydrogenase, EC 1.2.1.71
   H2O + NAD(1-) + N-succinyl-L-glutamic 5-semialdehyde(2-) -> 2 hydron + NADH(2-) + N-(3-carboxylatopropanoyl)-L-glutamate(3-)  (cytosol)
   Genes: IHCJIIMH_01674

26. Succinylglutamate desuccinylase, EC 3.5.1.96
   H2O + N-(3-carboxylatopropanoyl)-L-glutamate(3-) -> L-glutamate(1-) + succinate(2-)  (cytosol)
   Genes: IHCJIIMH_01672

27. Proline dehydrogenase (q8)
   L-proline + ubiquinone-8 -> (S)-1-pyrroline-5-carboxylate + hydron + ubiquinol-8  (cytosol)
   Genes: IHCJIIMH_00923

28. 1-pyrroline-5-carboxylate dehydrogenase, EC 1.2.1.88, 1.5.1.12
   (S)-1-pyrroline-5-carboxylate + 2 H2O + NAD(1-) -> L-glutamate(1-) + hydron + NADH(2-)  (cytosol)
   Genes: IHCJIIMH_00923

29. Spermidine acetyltransferase, EC 2.3.1.57
   acetyl-CoA(4-) + spermidine(3+) -> N(1)-acetylspermidinium(2+) + coenzyme A(4-) + hydron  (cytosol)
   Genes: IHCJIIMH_01508

30. Spermidine acetyltransferase (N8), EC 2.3.1.57, 2.6.1.29
   acetyl-CoA(4-) + spermidine(3+) -> coenzyme A(4-) + hydron + N(8)-acetylspermidinium(2+)  (cytosol)
   Genes: IHCJIIMH_01508

31. Glutathionylspermidine synthetase, EC 6.3.1.8, 6.3.1.9
   ATP(4-) + glutathionate(1-) + spermidine(3+) -> ADP(3-) + glutathionylspermidinium(2+) + hydron + phosphate  (cytosol)
   Genes: GAP

32. Glutathionylspermidine amidase, EC 3.5.1.-, 3.5.1.78
   glutathionylspermidinium(2+) + H2O -> glutathionate(1-) + spermidine(3+)  (cytosol)
   Genes: GAP

33. aminopropylcadaverine synthase, EC 2.5.1, 2.5.1.16
   cadaverine(2+) + S-adenosylmethioninaminium -> 5'-S-methyl-5'-thioadenosine + hydron + aminopropylcadaverine(3+)  (cytosol)
   Genes: IHCJIIMH_00115

34. succinate-semialdehyde dehydrogenase (NAD), EC 1.2.1.16, 1.2.1.24
   H2O + NAD(1-) + 4-oxobutanoate -> 2 hydron + NADH(2-) + succinate(2-)  (cytosol)
   Genes: IHCJIIMH_01447

35. Arginine succinyltransferase, EC 2.3.1.109
   L-argininium(1+) + succinyl-CoA(5-) -> coenzyme A(4-) + hydron + N(2)-(3-carboxylatopropionyl)-L-arginine(1-)  (cytosol)
   Genes: IHCJIIMH_01675

36. carbamoyl-phosphate synthase (glutamine-hydrolysing), EC 6.3.5.5
   2 ATP(4-) + L-glutamine + H2O + hydrogencarbonate -> 2 ADP(3-) + carbamoyl phosphate(2-) + L-glutamate(1-) + 2 hydron + phosphate  (cytosol)
   Genes: IHCJIIMH_00029 and IHCJIIMH_00030

37. arginine decarboxylase, EC 4.1.1.19
   L-argininium(1+) + hydron -> agmatinium(2+) + CO2  (periplasm)
   Genes: IHCJIIMH_02867

38. aminopeptidase (pro-gly)
   H2O + L-prolinylglycine zwitterion -> glycine + L-proline  (cytosol)
   Genes: IHCJIIMH_02459 or IHCJIIMH_00840 or IHCJIIMH_04186 or IHCJIIMH_00233

Genes: IHCJIIMH_00239, IHCJIIMH_02978, IHCJIIMH_02590, IHCJIIMH_01252, IHCJIIMH_01447, IHCJIIMH_00114, IHCJIIMH_02866, IHCJIIMH_04041, IHCJIIMH_03073, IHCJIIMH_03229, IHCJIIMH_00115, IHCJIIMH_03230, IHCJIIMH_01675, IHCJIIMH_01672, IHCJIIMH_00923, IHCJIIMH_01508, IHCJIIMH_00295, IHCJIIMH_04180, IHCJIIMH_01676, IHCJIIMH_01674, IHCJIIMH_03842, IHCJIIMH_03227, IHCJIIMH_00029, IHCJIIMH_00030, IHCJIIMH_00238, IHCJIIMH_02589, IHCJIIMH_02867, IHCJIIMH_03228, IHCJIIMH_01673, IHCJIIMH_01367, IHCJIIMH_00153, IHCJIIMH_02748, IHCJIIMH_02892, IHCJIIMH_00599, IHCJIIMH_02459, IHCJIIMH_00840, IHCJIIMH_04186, IHCJIIMH_00233, GAP

Subsystem: Arginine and proline metabolism